One subsystem of AGORA2 Helicobacter pylori GAM80Ai, a genome-scale metabolic model of Helicobacter pylori GAM80Ai, version 2.01: 148 reactions and 34 genes (part 1 of 2).
Reactions are grouped by the subsystem they have in other AGORA2 strains.

- S-Adenosyl-L-homocysteine + Water -> Adenine + S-Ribosyl-L-homocysteine in the cytoplasm. S-adenosylhomocysteine nucleosidase (EC 3.2.2.9), no gene assigned.
- 14-methyl-hexa-decanoyl-ACP + Coenzyme A <-> acyl carrier protein + fa12coa,Anteiso-C17:0 CoA Anteisoheptadecanoyl-CoA in the cytoplasm. 14-methyl-hexa-decanoyl-ACP[acyl-carrier-protein] transferase (EC 2.3.1.180), encoded by WP_001963314.1 or HMPREF1426_RS04370.
- 2-methylbutanoyl-CoA(4-) + acyl carrier protein <-> 2-methylbutanoyl-ACP,2-methylbutyryl-ACP + Coenzyme A in the cytoplasm. 2-methylbutanoyl-CoA[acyl-carrier-protein] transferase (EC 2.3.1.180), encoded by HMPREF1426_RS04370 or WP_001963314.1.
- 12-methyl-tetra-decanoyl-ACP + Coenzyme A <-> acyl carrier protein + fa4coa,Anteiso-C15:0 CoA Anteisopentadecanoyl-CoA in the cytoplasm. 12-methyl-tetra-decanoyl-ACP[acyl-carrier-protein] transferase (EC 2.3.1.180), encoded by HMPREF1426_RS04370 or WP_001963314.1.
- acyl carrier protein + isobutyryl-CoA(4-) <-> 2-methylpropionyl-ACP,isobutyryl-ACP + Coenzyme A in the cytoplasm. 2-methylpropionyl-CoA[acyl-carrier-protein] transferase (EC 2.3.1.180), encoded by WP_001963314.1 or HMPREF1426_RS04370.
- 14-methyl-pentadecanoyl-ACP + Coenzyme A <-> acyl carrier protein + fa6coa,Iso-C16:0 CoA Isohexadecanoyl-CoA in the cytoplasm. 14-methyl-pentadecanoyl-ACP[acyl-carrier-protein] transferase (EC 2.3.1.180), encoded by WP_001963314.1 or HMPREF1426_RS04370.
- 15-methyl-hexa-decanoyl-ACP + Coenzyme A <-> acyl carrier protein + fa11coa, Iso-C17:0 CoA Isoheptadecanoyl-CoA in the cytoplasm. 15-methyl-hexa-decanoyl-ACP[acyl-carrier-protein] transferase (EC 2.3.1.180), encoded by WP_001963314.1 or HMPREF1426_RS04370.
- 13-methyl-tetra-decanoyl-ACP + Coenzyme A <-> acyl carrier protein + fa3coa,Iso-C15:0 CoA Isopentadecanoyl-CoA in the cytoplasm. 13-methyl-tetra-decanoyl-ACP[acyl-carrier-protein] transferase (EC 2.3.1.180), encoded by HMPREF1426_RS04370 or WP_001963314.1.
- 12-methyl-tridecanoyl-ACP + Coenzyme A <-> acyl carrier protein + fa1coa,Iso-C14:0 CoA Isotetradecanoyl-CoA in the cytoplasm. 12-methyl-tridecanoyl-ACP[acyl-carrier-protein] transferase (EC 2.3.1.180), encoded by WP_001963314.1 or HMPREF1426_RS04370.
- acyl carrier protein + Isovaleryl-CoA <-> 3-methylbutanoyl-ACP,isovaleryl-ACP + Coenzyme A in the cytoplasm. 3-methylbutanoyl-CoA[acyl-carrier-protein] transferase (EC 2.3.1.180), encoded by HMPREF1426_RS04370 or WP_001963314.1.
- acyl carrier protein + Malonyl-CoA -> Coenzyme A + Malonyl-[acyl-carrier protein] in the cytoplasm. Malonyl CoAacyl carrier protein S malonyltransferase, encoded by HMPREF1426_RS04370 or WP_001963314.1.
- Coenzyme A + Palmitoyl-ACP (n-C16:0ACP) <-> acyl carrier protein + Palmitoyl-CoA (n-C16:0CoA) in the cytoplasm. hexadecanoyl-ACP[acyl-carrier-protein] transferase (EC 2.3.1.180), encoded by WP_001963314.1 or HMPREF1426_RS04370.
- Coenzyme A + Octadecanoyl-ACP (n-C18:0ACP) <-> acyl carrier protein + Stearoyl-CoA (n-C18:0CoA) in the cytoplasm. stearyl-ACP[acyl-carrier-protein] transferase (EC 2.3.1.180), encoded by HMPREF1426_RS04370 or WP_001963314.1.
- Coenzyme A + Myristoyl-ACP (n-C14:0ACP) <-> acyl carrier protein + Tetradecanoyl-CoA (n-C14:0CoA) in the cytoplasm. tetradecanoyl-ACP[acyl-carrier-protein] transferase (EC 2.3.1.180), encoded by WP_001963314.1 or HMPREF1426_RS04370.
- 1-tetradecanoyl-sn-glycerol 3-phosphate + Tetradecanoyl-CoA (n-C14:0CoA) -> Coenzyme A + 1,2-ditetradecanoyl-sn-glycerol 3-phosphate in the cytoplasm. myristoyl-1-acylglycerol-3-phosphate O-acyltransferase (EC 2.3.1.51), encoded by HMPREF1426_RS09765 or WP_000841245.1.
- CTP + proton + 1,2-ditetradecanoyl-sn-glycerol 3-phosphate -> CDP-1,2-ditetradecanoylglycerol + Diphosphate in the cytoplasm. CDP-diacylglycerol synthetase (n-C14:0) (EC 2.7.7.41), encoded by WP_001963556.1 or HMPREF1426_RS05540.
- CDP-1,2-ditetradecanoylglycerol + Water -> CMP + 2 proton + 1,2-ditetradecanoyl-sn-glycerol 3-phosphate in the cytoplasm. CDP-Diacylglycerol pyrophostatase (n-C14:0) (EC 3.6.1.26), encoded by HMPREF1426_RS03960 or HMPREF1426_RS03965.
- CDP-1,2-ditetradecanoylglycerol + Glycerol 3-phosphate -> CMP + proton + Phosphatidylglycerophosphate (ditetradecanoyl, n-C14:0) in the cytoplasm. Phosphatidylglycerol synthase (n-C14:0) (EC 2.7.8.5), encoded by HMPREF1426_RS0102090 or WP_000866197.1.
- Water + Phosphatidylglycerophosphate (ditetradecanoyl, n-C14:0) -> Phosphatidylglycerol (ditetradecanoyl, n-C14:0) + hydrogenphosphate in the cytoplasm. phosphatidylglycerol phosphate phosphatase (n-C14:0) (EC 3.1.3.27), encoded by WP_001964280.1 or HMPREF1426_RS08815.
- 2 Phosphatidylglycerol (ditetradecanoyl, n-C14:0) <-> cardiolipin (tetratetradecanoyl, n-C14:0) + Glycerol in the cytoplasm. myristoyl-cardiolipin synthase (EC 2.7.8.-), encoded by HMPREF1426_RS05415.
- 2 Phosphatidylglycerol (dihexadecanoyl, n-C16:0) <-> cardiolipin (tetrahexadecanoyl, n-C16:0) + Glycerol in the cytoplasm. palmitoyl-cardiolipin synthase (EC 2.7.8.-), encoded by HMPREF1426_RS05415.
- 2 Phosphatidylglycerol (dioctadecanoyl, n-C18:0) <-> cardiolipin (tetraoctadecanoyl, n-C18:0) + Glycerol in the cytoplasm. stearoyl-cardiolipin synthase (EC 2.7.8.-), encoded by HMPREF1426_RS05415.
- 2 Phosphatidylglycerol (12-methyl-tetradecanoyl, anteiso-C15) <-> cardiolipin (12-methyl-tetradecanoyl, anteiso-C15) + Glycerol in the cytoplasm. anteisopentadecanoyl-cardiolipin synthase (EC 2.7.8.-), encoded by HMPREF1426_RS05415.
- 2 Phosphatidylglycerol (14-methyl-hexadecanoyl, anteiso-C17) <-> cardiolipin (14-methyl-hexadecanoyl, anteiso-C17) + Glycerol in the cytoplasm. anteisoheptadecanoyl-cardiolipin synthase (EC 2.7.8.-), encoded by HMPREF1426_RS05415.
- 2 Phosphatidylglycerol (12-methyltridecanoyl, iso-C14) <-> cardiolipin (12-methyl-tridecanoyl, iso-C14) + Glycerol in the cytoplasm. isotetradecanoyl-cardiolipin synthase (EC 2.7.8.-), encoded by HMPREF1426_RS05415.
- 2 Phosphatidylglycerol (13-methyltetradecanoyl, iso-C15) <-> cardiolipin (13-methyl-tetradecanoyl, iso-C15) + Glycerol in the cytoplasm. isopentadecanoyl-cardiolipin synthase (EC 2.7.8.-), encoded by HMPREF1426_RS05415.
- 2 Phosphatidylglycerol (14-methylpentadecanoyl, iso-C16) <-> cardiolipin (14-methyl-pentadecanoyl, iso-C16) + Glycerol in the cytoplasm. isohexadecanoyl-cardiolipin synthase (EC 2.7.8.-), encoded by HMPREF1426_RS05415.
- 2 Phosphatidylglycerol (15-methyl-hexadecanoyl, iso-C17) <-> cardiolipin (15-methyl-hexadecanoyl, iso-C17) + Glycerol in the cytoplasm. isoheptadecanoyl-cardiolipin synthase (EC 2.7.8.-), encoded by HMPREF1426_RS05415.
- CDP-1,2-ditetradecanoylglycerol + L-serine -> CMP + proton + phosphatidylserine (ditetradecanoyl, n-C14:0) in the cytoplasm. Phosphatidylserine syntase (n-C14:0) (EC 2.7.8.8), encoded by HMPREF1426_RS06325 or WP_001122222.1.
- proton + phosphatidylserine (ditetradecanoyl, n-C14:0) -> Carbon dioxide + phosphatidylethanolamine (ditetradecanoyl, n-C14:0) in the cytoplasm. Phosphatidylserine decarboxylase (n-C14:0) (EC 4.1.1.65), encoded by WP_001964548.1.
- 1-octadecanoyl-sn-glycerol 3-phosphate + Stearoyl-CoA (n-C18:0CoA) -> Coenzyme A + 1,2-dioctadecanoyl-sn-glycerol 3-phosphate in the cytoplasm. stearoyl-1-acylglycerol-3-phosphate O-acyltransferase (EC 2.3.1.51), encoded by WP_000841245.1 or HMPREF1426_RS09765.
- CTP + proton + 1,2-dioctadecanoyl-sn-glycerol 3-phosphate -> CDP-1,2-dioctadecanoylglycerol + Diphosphate in the cytoplasm. CDP-diacylglycerol synthetase (n-C18:0) (EC 2.7.7.41), encoded by WP_001963556.1 or HMPREF1426_RS05540.
- CDP-1,2-dioctadecanoylglycerol + Water -> CMP + 2 proton + 1,2-dioctadecanoyl-sn-glycerol 3-phosphate in the cytoplasm. CDP-Diacylglycerol pyrophostatase (n-C18:0) (EC 3.6.1.26), encoded by HMPREF1426_RS03960 or HMPREF1426_RS03965.
- CDP-1,2-dioctadecanoylglycerol + Glycerol 3-phosphate -> CMP + proton + Phosphatidylglycerophosphate (dioctadecanoyl, n-C18:0) in the cytoplasm. Phosphatidylglycerol synthase (n-C18:0) (EC 2.7.8.5), encoded by WP_000866197.1 or HMPREF1426_RS0102090.
- Water + Phosphatidylglycerophosphate (dioctadecanoyl, n-C18:0) -> Phosphatidylglycerol (dioctadecanoyl, n-C18:0) + hydrogenphosphate in the cytoplasm. phosphatidylglycerol phosphate phosphatase (n-C18:0) (EC 3.1.3.27), encoded by WP_001964280.1 or HMPREF1426_RS08815.
- CDP-1,2-dioctadecanoylglycerol + L-serine -> CMP + proton + phosphatidylserine (dioctadecanoyl, n-C18:0) in the cytoplasm. Phosphatidylserine syntase (n-C18:0) (EC 2.7.8.8), encoded by WP_001122222.1 or HMPREF1426_RS06325.
- proton + phosphatidylserine (dioctadecanoyl, n-C18:0) -> Carbon dioxide + phosphatidylethanolamine (dioctadecanoyl, n-C18:0) in the cytoplasm. Phosphatidylserine decarboxylase (n-C18:0) (EC 4.1.1.65), encoded by WP_001964548.1.
- 1-hexadecanoyl-sn-glycerol 3-phosphate + Palmitoyl-CoA (n-C16:0CoA) -> Coenzyme A + 1,2-dihexadecanoyl-sn-glycerol 3-phosphate in the cytoplasm. palmitoyl-1-acylglycerol-3-phosphate O-acyltransferase (EC 2.3.1.51), encoded by WP_000841245.1 or HMPREF1426_RS09765.
- CTP + proton + 1,2-dihexadecanoyl-sn-glycerol 3-phosphate -> CDP-1,2-dihexadecanoylglycerol + Diphosphate in the cytoplasm. CDP-diacylglycerol synthetase (n-C16:0) (EC 2.7.7.41), encoded by WP_001963556.1 or HMPREF1426_RS05540.
- CDP-1,2-dihexadecanoylglycerol + Water -> CMP + 2 proton + 1,2-dihexadecanoyl-sn-glycerol 3-phosphate in the cytoplasm. CDP-Diacylglycerol pyrophostatase (n-C16:0) (EC 3.6.1.26), encoded by HMPREF1426_RS03965 or HMPREF1426_RS03960.
- CDP-1,2-dihexadecanoylglycerol + Glycerol 3-phosphate -> CMP + proton + Phosphatidylglycerophosphate (dihexadecanoyl, n-C16:0) in the cytoplasm. Phosphatidylglycerol synthase (n-C16:0) (EC 2.7.8.5), encoded by WP_000866197.1 or HMPREF1426_RS0102090.
- Water + Phosphatidylglycerophosphate (dihexadecanoyl, n-C16:0) -> Phosphatidylglycerol (dihexadecanoyl, n-C16:0) + hydrogenphosphate in the cytoplasm. phosphatidylglycerol phosphate phosphatase (n-C16:0) (EC 3.1.3.27), encoded by WP_001964280.1 or HMPREF1426_RS08815.
- CDP-1,2-dihexadecanoylglycerol + L-serine -> CMP + proton + phosphatidylserine (dihexadecanoyl, n-C16:0) in the cytoplasm. Phosphatidylserine syntase (n-C16:0) (EC 2.7.8.8), encoded by HMPREF1426_RS06325 or WP_001122222.1.
- proton + phosphatidylserine (dihexadecanoyl, n-C16:0) -> Carbon dioxide + phosphatidylethanolamine (dihexadecanoyl, n-C16:0) in the cytoplasm. Phosphatidylserine decarboxylase (n-C16:0) (EC 4.1.1.65), encoded by WP_001964548.1.
- 1-isotetradecanoyl-sn-glycerol 3-phosphate (12-methyl-tridecanoyl, iso-C14) + fa1coa,Iso-C14:0 CoA Isotetradecanoyl-CoA -> Coenzyme A + proton + 1,2-diisotetradecanoyl-sn-glycerol 3-phosphate (12-methyl-tridecanoyl, iso-C14) in the cytoplasm. isotetradecanoyl-1-acylglycerol-3-phosphate O-acyltransferase (EC 2.3.1.51), encoded by WP_000841245.1 or HMPREF1426_RS09765.
- CTP + proton + 1,2-diisotetradecanoyl-sn-glycerol 3-phosphate (12-methyl-tridecanoyl, iso-C14) -> CDP-1,2-diisotetradecanoylglycerol (12-methyl-tridecanoyl, iso-C14) + Diphosphate in the cytoplasm. isotetradecanoyl-phosphatidate cytidylyltransferase (EC 2.7.7.41), encoded by WP_001963556.1 or HMPREF1426_RS05540.
- CDP-1,2-diisotetradecanoylglycerol (12-methyl-tridecanoyl, iso-C14) + Glycerol 3-phosphate -> CMP + proton + Phosphatidylglycerophosphate (12-methyltridecanoyl, iso-C14) in the cytoplasm. isotetradecanoyl-CDPdiacylglycerolsn-glycerol-3-phosphate 3-phosphatidyltransferase (EC 2.7.8.5), encoded by HMPREF1426_RS0102090 or WP_000866197.1.
- Water + Phosphatidylglycerophosphate (12-methyltridecanoyl, iso-C14) -> Phosphatidylglycerol (12-methyltridecanoyl, iso-C14) + hydrogenphosphate in the cytoplasm. isotetradecanoyl-Phosphatidylglycerophosphate phosphohydrolase (EC 3.1.3.27), encoded by HMPREF1426_RS08815 or WP_001964280.1.
- CDP-1,2-diisotetradecanoylglycerol (12-methyl-tridecanoyl, iso-C14) + L-serine -> CMP + proton + Phosphatidylserine (12-methyl-tridecanoyl, iso-C14) in the cytoplasm. isotetradecanoyl-CDPdiacylglycerol-serine O-phosphatidyltransferase (EC 2.7.8.8), encoded by HMPREF1426_RS06325 or WP_001122222.1.
- proton + Phosphatidylserine (12-methyl-tridecanoyl, iso-C14) -> Carbon dioxide + Phosphatidylethanolamine (12-methyl-tridecanoyl, iso-C14) in the cytoplasm. isotetradecanoyl-phosphatidylserine decarboxylase (EC 4.1.1.65), encoded by WP_001964548.1.
- Glycerol 3-phosphate + proton + fa1coa,Iso-C14:0 CoA Isotetradecanoyl-CoA -> 1-isotetradecanoyl-sn-glycerol 3-phosphate (12-methyl-tridecanoyl, iso-C14) + Coenzyme A in the cytoplasm. isotetradecanoyl-glycerol-3-phosphate O-acyltransferase (EC 2.3.1.15), encoded by WP_025448286.1 or (HMPREF1426_RS08125 and HMPREF1426_RS05470).
- 1-isopentadecanoyl-sn-glycerol 3-phosphate (13-methyl-tetradecanoyl, iso-C15) + fa3coa,Iso-C15:0 CoA Isopentadecanoyl-CoA -> Coenzyme A + proton + 1,2-diisopentadecanoyl-sn-glycerol 3-phosphate (13-methyl-tetradecanoyl, iso-C15) in the cytoplasm. isopentadecanoyl-1-acylglycerol-3-phosphate O-acyltransferase (EC 2.3.1.51), encoded by HMPREF1426_RS09765 or WP_000841245.1.
- CTP + proton + 1,2-diisopentadecanoyl-sn-glycerol 3-phosphate (13-methyl-tetradecanoyl, iso-C15) -> CDP-1,2-diisopentadecanoylglycerol (13-methyl-tetradecanoyl, iso-C15) + Diphosphate in the cytoplasm. isopentadecanoyl-phosphatidate cytidylyltransferase (EC 2.7.7.41), encoded by HMPREF1426_RS05540 or WP_001963556.1.
- CDP-1,2-diisopentadecanoylglycerol (13-methyl-tetradecanoyl, iso-C15) + Glycerol 3-phosphate -> CMP + proton + Phosphatidylglycerophosphate (13-methyltetradecanoyl, iso-C15) in the cytoplasm. isopentadecanoyl-CDPdiacylglycerolsn-glycerol-3-phosphate 3-phosphatidyltransferase (EC 2.7.8.5), encoded by WP_000866197.1 or HMPREF1426_RS0102090.
- Water + Phosphatidylglycerophosphate (13-methyltetradecanoyl, iso-C15) -> Phosphatidylglycerol (13-methyltetradecanoyl, iso-C15) + hydrogenphosphate in the cytoplasm. isopentadecanoyl-Phosphatidylglycerophosphate phosphohydrolase (EC 3.1.3.27), encoded by HMPREF1426_RS08815 or WP_001964280.1.
- CDP-1,2-diisopentadecanoylglycerol (13-methyl-tetradecanoyl, iso-C15) + L-serine -> CMP + proton + Phosphatidylserine (13-methyl-tetradecanoyl, iso-C15) in the cytoplasm. isopentadecanoyl-CDPdiacylglycerol-serine O-phosphatidyltransferase (EC 2.7.8.8), encoded by WP_001122222.1 or HMPREF1426_RS06325.
- proton + Phosphatidylserine (13-methyl-tetradecanoyl, iso-C15) -> Carbon dioxide + Phosphatidylethanolamine (13-methyl-tetradecanoyl, iso-C15) in the cytoplasm. isopentadecanoyl-phosphatidylserine decarboxylase (EC 4.1.1.65), encoded by WP_001964548.1.
- Glycerol 3-phosphate + proton + fa3coa,Iso-C15:0 CoA Isopentadecanoyl-CoA -> 1-isopentadecanoyl-sn-glycerol 3-phosphate (13-methyl-tetradecanoyl, iso-C15) + Coenzyme A in the cytoplasm. isopentadecanoyl-glycerol-3-phosphate O-acyltransferase (EC 2.3.1.15), encoded by WP_025448286.1 or (HMPREF1426_RS08125 and HMPREF1426_RS05470).
- 1-isoheptadecanoyl-sn-glycerol 3-phosphate (15-methyl-hexadecanoyl, iso-C17) + fa11coa, Iso-C17:0 CoA Isoheptadecanoyl-CoA -> Coenzyme A + 1,2-diisoheptadecanoyl-sn-glycerol 3-phosphate (15-methyl-hexadecanoyl, iso-C17) in the cytoplasm. isoheptadecanoyl-1-acylglycerol-3-phosphate O-acyltransferase (EC 2.3.1.51), encoded by HMPREF1426_RS09765 or WP_000841245.1.
- CTP + proton + 1,2-diisoheptadecanoyl-sn-glycerol 3-phosphate (15-methyl-hexadecanoyl, iso-C17) -> CDP-1,2-diisoheptadecanoylglycerol (15-methyl-hexadecanoyl, iso-C17) + Diphosphate in the cytoplasm. isoheptadecanoyl-phosphatidate cytidylyltransferase (EC 2.7.7.41), encoded by HMPREF1426_RS05540 or WP_001963556.1.
- CDP-1,2-diisoheptadecanoylglycerol (15-methyl-hexadecanoyl, iso-C17) + Glycerol 3-phosphate -> CMP + proton + Phosphatidylglycerophosphate (15-methyl-hexadecanoyl, iso-C17) in the cytoplasm. isoheptadecanoyl-CDPdiacylglycerolsn-glycerol-3-phosphate 3-phosphatidyltransferase (EC 2.7.8.5), encoded by HMPREF1426_RS0102090 or WP_000866197.1.
- Water + Phosphatidylglycerophosphate (15-methyl-hexadecanoyl, iso-C17) -> Phosphatidylglycerol (15-methyl-hexadecanoyl, iso-C17) + hydrogenphosphate in the cytoplasm. isoheptadecanoyl-Phosphatidylglycerophosphate phosphohydrolase (EC 3.1.3.27), encoded by HMPREF1426_RS08815 or WP_001964280.1.
- CDP-1,2-diisoheptadecanoylglycerol (15-methyl-hexadecanoyl, iso-C17) + L-serine -> CMP + proton + Phosphatidylserine (15-methyl-hexadecanoyl, iso-C17) in the cytoplasm. isoheptadecanoyl-CDPdiacylglycerol-serine O-phosphatidyltransferase (EC 2.7.8.8), encoded by WP_001122222.1 or HMPREF1426_RS06325.
- proton + Phosphatidylserine (15-methyl-hexadecanoyl, iso-C17) -> Carbon dioxide + Phosphatidylethanolamine (15-methyl-hexadecanoyl, iso-C17) in the cytoplasm. isoheptadecanoyl-phosphatidylserine decarboxylase (EC 4.1.1.65), encoded by WP_001964548.1.
- Glycerol 3-phosphate + fa11coa, Iso-C17:0 CoA Isoheptadecanoyl-CoA -> 1-isoheptadecanoyl-sn-glycerol 3-phosphate (15-methyl-hexadecanoyl, iso-C17) + Coenzyme A in the cytoplasm. isoheptadecanoyl-glycerol-3-phosphate O-acyltransferase (EC 2.3.1.15), encoded by WP_025448286.1 or (HMPREF1426_RS08125 and HMPREF1426_RS05470).
- 1-isohexadecanoyl-sn-glycerol 3-phosphate (14-methyl-pentadecanoyl, iso-C16) + fa6coa,Iso-C16:0 CoA Isohexadecanoyl-CoA -> Coenzyme A + proton + 1,2-diisohexadecanoyl-sn-glycerol 3-phosphate (14-methyl-pentadecanoyl, iso-C16) in the cytoplasm. isohexadecanoyl-1-acylglycerol-3-phosphate O-acyltransferase (EC 2.3.1.51), encoded by WP_000841245.1 or HMPREF1426_RS09765.
- CTP + proton + 1,2-diisohexadecanoyl-sn-glycerol 3-phosphate (14-methyl-pentadecanoyl, iso-C16) -> CDP-1,2-diisohexadecanoylglycerol (14-methyl-pentadecanoyl, iso-C16) + Diphosphate in the cytoplasm. isohexadecanoyl-phosphatidate cytidylyltransferase (EC 2.7.7.41), encoded by HMPREF1426_RS05540 or WP_001963556.1.
- CDP-1,2-diisohexadecanoylglycerol (14-methyl-pentadecanoyl, iso-C16) + Glycerol 3-phosphate -> CMP + proton + Phosphatidylglycerophosphate (14-methylpentadecanoyl, iso-C16) in the cytoplasm. isohexadecanoyl-CDPdiacylglycerolsn-glycerol-3-phosphate 3-phosphatidyltransferase (EC 2.7.8.5), encoded by WP_000866197.1 or HMPREF1426_RS0102090.
- Water + Phosphatidylglycerophosphate (14-methylpentadecanoyl, iso-C16) -> Phosphatidylglycerol (14-methylpentadecanoyl, iso-C16) + hydrogenphosphate in the cytoplasm. isohexadecanoyl-Phosphatidylglycerophosphate phosphohydrolase (EC 3.1.3.27), encoded by HMPREF1426_RS08815 or WP_001964280.1.
- CDP-1,2-diisohexadecanoylglycerol (14-methyl-pentadecanoyl, iso-C16) + L-serine -> CMP + proton + Phosphatidylserine (14-methyl-pentadecanoyl, iso-C16) in the cytoplasm. isohexadecanoyl-CDPdiacylglycerol-serine O-phosphatidyltransferase (EC 2.7.8.8), encoded by WP_001122222.1 or HMPREF1426_RS06325.
- proton + Phosphatidylserine (14-methyl-pentadecanoyl, iso-C16) -> Carbon dioxide + Phosphatidylethanolamine (14-methyl-pentadecanoyl, iso-C16) in the cytoplasm. isohexadecanoyl-phosphatidylserine decarboxylase (EC 4.1.1.65), encoded by WP_001964548.1.
- Glycerol 3-phosphate + proton + fa6coa,Iso-C16:0 CoA Isohexadecanoyl-CoA -> 1-isohexadecanoyl-sn-glycerol 3-phosphate (14-methyl-pentadecanoyl, iso-C16) + Coenzyme A in the cytoplasm. isohexadecanoyl-glycerol-3-phosphate O-acyltransferase (EC 2.3.1.15), encoded by WP_025448286.1 or (HMPREF1426_RS08125 and HMPREF1426_RS05470).
- 1-anteisopentadecanoyl-sn-glycerol 3-phosphate (12-methyl-tetradecanoyl, anteiso-C15) + fa4coa,Anteiso-C15:0 CoA Anteisopentadecanoyl-CoA -> Coenzyme A + proton + 1,2-dianteisopentadecanoyl-sn-glycerol 3-phosphate (12-methyl-tetradecanoyl, anteiso-C15) in the cytoplasm. anteisopentadecanoyl-1-acylglycerol-3-phosphate O-acyltransferase (EC 2.3.1.51), encoded by HMPREF1426_RS09765 or WP_000841245.1.
- CTP + proton + 1,2-dianteisopentadecanoyl-sn-glycerol 3-phosphate (12-methyl-tetradecanoyl, anteiso-C15) -> CDP-1,2-dianteisopentadecanoylglycerol (12-methyl-tetradecanoyl, anteiso-C15) + Diphosphate in the cytoplasm. anteisopentadecanoyl-phosphatidate cytidylyltransferase (EC 2.7.7.41), encoded by WP_001963556.1 or HMPREF1426_RS05540.

Subsystem: Glycerophospholipid metabolism